Nucleotide interconversion in Yersinia frederiksenii ATCC 33641
Subsystem of AGORA 1.03 Yersinia frederiksenii ATCC 33641, a genome-scale metabolic model of Yersinia frederiksenii ATCC 33641. It holds 82 reactions and 53 genes.

1. 2,3-Cyclic UMP 3-nucleotidohydrolase
   2,3-cyclic UMP(1-) + H2O -> 3-UMP(2-) + H+  (cytosol)
   Genes: g.1009.peg.3329 or g.1009.peg.1620

2. 2,3-Cyclic CMP 3-nucleotidohydrolase
   2,3-Cyclic CMP + H2O -> 3-cmp + H+  (cytosol)
   Genes: g.1009.peg.3329 or g.1009.peg.1620

3. 2,3-Cyclic AMP 3-nucleotidohydrolase
   2,3-Cyclic AMP + H2O -> 3-AMP(2-) + H+  (cytosol)
   Genes: g.1009.peg.1620 or g.1009.peg.3329

4. 2,3-Cyclic GMP 3-nucleotidohydrolase
   2,3-Cyclic GMP + H2O -> 3-GMP + H+  (cytosol)
   Genes: g.1009.peg.3329 or g.1009.peg.1620

5. deoxycytidine kinase
   ATP + Deoxycytidine <-> ADP + dCMP + H+  (cytosol)

6. Cytidylate Kinase (dCMP), EC 2.7.4.13, 2.7.4.14, 2.7.4.25
   ATP + dCMP <-> ADP + dCDP  (cytosol)
   Genes: g.1009.peg.717

7. adenylate kinase (dCTP)
   AMP + dCTP <-> ADP + dCDP  (cytosol)
   Genes: 349966.3.peg.1900

8. Nucleoside-Diphosphate Kinase (ATP:dCDP), EC 2.7.4.6
   ATP + dCDP <-> ADP + dCTP  (cytosol)
   Genes: g.1009.peg.2

9. dCTP deaminase, EC 3.5.4.13
   dCTP + H2O + H+ -> dUTP + Ammonium  (cytosol)
   Genes: g.1009.peg.3093

10. adenylate kinase (dUTP)
   AMP + dUTP <-> ADP + dUDP  (cytosol)
   Genes: 349966.3.peg.1900

11. Nucleoside-Diphosphate Kinase (ATP:dUDP), EC 2.7.4.6
   ATP + dUDP <-> ADP + dUTP  (cytosol)
   Genes: g.1009.peg.2

12. ATP:dUMP Phosphotransferase
   ATP + dUMP <-> ADP + dUDP  (cytosol)
   Genes: g.1009.peg.1792 or g.1009.peg.3572

13. Adenylate Kinase, EC 2.7.4.3
   AMP + ATP <-> 2 ADP  (cytosol)
   Genes: 349966.3.peg.1900

14. adenylate kinase (Inorganic triphosphate), EC 2.7.4.3
   AMP + triphosphate(5-) <-> ADP + Diphosphate  (cytosol)
   Genes: g.1009.peg.445

15. Adentylate Kinase (GTP), EC 2.7.4.10, 2.7.4.4
   AMP + GTP <-> ADP + GDP  (cytosol)
   Genes: 349966.3.peg.1900

16. Adenylate Cyclase, EC 4.6.1.1
   ATP -> 3,5-cyclic AMP(1-) + Diphosphate  (cytosol)
   Genes: (g.1009.peg.1047 or g.1009.peg.1803 or g.1009.peg.1631) or (g.1009.peg.1631 or g.1009.peg.1803 or g.1009.peg.1047)

17. 3, 5-Cyclic-Nucleotide Phosphodiesterase, EC 3.1.4.17, 3.1.4.53
   3,5-cyclic AMP(1-) + H2O -> AMP + H+  (cytosol)
   Genes: g.1009.peg.1125 or g.1009.peg.3077

18. ADPribose Diphosphatase, EC 3.6.1.13
   ADPribose + H2O -> AMP + 2 H+ + alpha-D-Ribose 5-phosphate  (cytosol)
   Genes: g.1009.peg.1089

19. Adenylyl-Selenate Kinase, EC 2.7.1.25
   Adenylylselenate + ATP -> 3-Phosphoadenylylselenate + ADP + H+  (cytosol)
   Genes: 349966.3.peg.118

20. AMP nucleosidase, EC 3.2.2.4
   AMP + H2O -> Adenine + alpha-D-Ribose 5-phosphate  (cytosol)
   Genes: g.1009.peg.2438

21. Purine-Nucleoside Phosphorylase (Adenosine), EC 2.4.2.1
   Adenosine + phosphate <-> Adenine + alpha-D-Ribose 1-phosphate  (cytosol)
   Genes: (g.1009.peg.1218 or g.1009.peg.441) or g.1009.peg.3416

22. Purine-Nucleoside Phosphorylase (Xanthosine), EC 2.4.2.-, 2.4.2.1
   phosphate + xanthosine <-> alpha-D-Ribose 1-phosphate + Xanthine  (cytosol)
   Genes: (g.1009.peg.441 or g.1009.peg.1218) or g.1009.peg.3416

23. Ap4A hydrolase, EC 3.6.1.41
   P(1),P(4)-bis(5-adenosyl) tetraphosphate(4-) + H2O -> 2 ADP + 2 H+  (cytosol)
   Genes: g.1009.peg.1088

24. 3, 5-Bisphosphate Nucleotidase, EC 3.1.3.7, 3.1.3.97
   H2O + adenosine 3,5-bismonophosphate(4-) -> AMP + phosphate  (cytosol)
   Genes: g.1009.peg.1440

25. ATPcytidine 5-Phosphotransferase, EC 2.7.1.213, 2.7.1.48
   ATP + Cytidine -> ADP + CMP + H+  (cytosol)
   Genes: g.1009.peg.3244 or g.1009.peg.1432

26. cytidine kinase (GTP), EC 2.7.1.213, 2.7.1.48
   Cytidine + GTP -> CMP + GDP + H+  (cytosol)
   Genes: g.1009.peg.3244 or g.1009.peg.1432

27. Cytidylate Kinase (CMP), EC 2.7.4.14, 2.7.4.25
   ATP + CMP <-> ADP + CDP  (cytosol)
   Genes: g.1009.peg.717

28. adenylate kinase (CTP)
   AMP + CTP <-> ADP + CDP  (cytosol)
   Genes: 349966.3.peg.1900

29. Nucleoside-Diphosphate Kinase (ATP:CDP), EC 2.7.4.6
   ATP + CDP <-> ADP + CTP  (cytosol)
   Genes: g.1009.peg.2

30. dCTP deaminase, EC 3.5.4.13
   CTP + H2O + H+ -> Ammonium + UTP  (cytosol)
   Genes: g.1009.peg.3093

31. CTP Synthase (NH3), EC 6.3.4.2
   ATP + Ammonium + UTP -> ADP + CTP + 2 H+ + phosphate  (cytosol)
   Genes: g.1009.peg.315 or g.1009.peg.3671

32. ribonucleoside-triphosphate reductase (CTP), EC 1.17.4.2
   CTP + Reduced thioredoxin -> dCTP + H2O + Oxidized thioredoxin  (cytosol)
   Genes: g.1009.peg.1305

33. UTPcytidine 5-phosphotransferase
   Cytidine + UTP -> CMP + H+ + UDP  (cytosol)
   Genes: g.1009.peg.3244 or g.1009.peg.1432

34. Nucleoside-Diphosphate Kinase (ATP:UDP), EC 2.7.4.6
   ATP + UDP <-> ADP + UTP  (cytosol)
   Genes: 349966.3.peg.1600

35. ribonucleoside-triphosphate reductase (UTP), EC 1.17.4.2
   Reduced thioredoxin + UTP -> dUTP + H2O + Oxidized thioredoxin  (cytosol)
   Genes: g.1009.peg.1305

36. Uridine triphosphate:AMP phosphotransferase
   AMP + UTP <-> ADP + UDP  (cytosol)
   Genes: 349966.3.peg.1900

37. Ribonucleoside-Diphosphate Reductase (CDP), EC 1.17.4.1
   CDP + Reduced thioredoxin -> dCDP + H2O + Oxidized thioredoxin  (cytosol)
   Genes: g.1009.peg.3643 or (g.1009.peg.2101 and g.1009.peg.2219 and g.1009.peg.2991) or g.1009.peg.3600

38. Deoxyguanylate Kinase (dGMP:ATP), EC 2.7.4.12, 2.7.4.13, 2.7.4.8
   ATP + dGMP <-> ADP + dGDP  (cytosol)
   Genes: (g.1009.peg.3572 or g.1009.peg.1792) or (g.1009.peg.3572 or g.1009.peg.1792)

39. adenylate kinase (dGTP)
   AMP + dGTP <-> ADP + dGDP  (cytosol)
   Genes: 349966.3.peg.1900

40. Nucleoside-Diphosphate Kinase (ATP:dGDP), EC 2.7.4.6
   ATP + dGDP <-> ADP + dGTP  (cytosol)
   Genes: g.1009.peg.2

41. Deoxyuridine Kinase (ATP:Deoxyuridine), EC 2.7.1.145, 2.7.1.21
   ATP + Deoxyuridine -> ADP + dUMP + H+  (cytosol)
   Genes: g.1009.peg.2424

42. Thymidylate Synthase, EC 2.1.1.45
   dUMP + 5,10-Methylenetetrahydrofolate -> 7,8-Dihydrofolate + dTMP  (cytosol)
   Genes: g.1009.peg.210

43. DTMP Kinase, EC 2.7.4.12, 2.7.4.13, 2.7.4.9
   ATP + dTMP -> ADP + dTDP  (cytosol)
   Genes: g.1009.peg.3134 or g.1009.peg.2319

44. adenylate kinase (dTTP)
   AMP + dTTP <-> ADP + dTDP  (cytosol)
   Genes: 349966.3.peg.1900

45. Nucleoside-Diphosphate Kinase (ATP:dTDP), EC 2.7.4.6
   ATP + dTDP <-> ADP + dTTP  (cytosol)
   Genes: g.1009.peg.2

46. Deoxyuridine Phosphorylase, EC 2.4.2.1, 2.4.2.2, 2.4.2.3
   Deoxyuridine + phosphate <-> 2-Deoxy-D-ribose 1-phosphate + uracil  (cytosol)
   Genes: g.1009.peg.441 or g.1009.peg.1218

47. guanosine-5-triphosphate,3-diphosphate diphosphatase, EC 3.6.1.11, 3.6.1.40
   Guanosine 3-diphosphate 5-triphosphate + H2O -> H+ + phosphate + Guanosine 3,5-bis(diphosphate)  (cytosol)
   Genes: g.1009.peg.2640

48. guanosine-3,5-bis(diphosphate) 3-diphosphatase, EC 3.1.7.2
   H2O + Guanosine 3,5-bis(diphosphate) -> GDP + Diphosphate  (cytosol)
   Genes: g.1009.peg.3341

49. Inosine hydrolase, EC 3.2.2.1, 3.2.2.2, 3.2.2.8
   H2O + Inosine -> Hypoxanthine + D-ribose  (cytosol)
   Genes: g.1009.peg.2118 or g.1009.peg.2904

50. Nucleoside-Diphosphate Kinase (ATP:GDP), EC 2.7.4.6
   ATP + GDP <-> ADP + GTP  (cytosol)
   Genes: g.1009.peg.2

51. 5-Nucleotidase (dAMP), EC 3.1.3.5, 3.1.3.89
   dAMP(2-) + H2O -> 2-deoxyadenosine + phosphate  (cytosol)
   Genes: g.1009.peg.23 or g.1009.peg.3329

52. Deoxyadenosine Deaminase, EC 3.5.4.4
   2-deoxyadenosine + H2O + H+ -> Deoxyinosine + Ammonium  (cytosol)
   Genes: g.1009.peg.2488

53. 5-Nucleotidase (AMP), EC 3.1.3.5
   AMP + H2O -> Adenosine + phosphate  (cytosol)
   Genes: g.1009.peg.3329 or g.1009.peg.23

54. Adenosine Kinase, EC 2.7.1.20, 2.7.1.74
   Adenosine + ATP -> ADP + AMP + H+  (cytosol)
   Genes: g.1009.peg.1473

55. 5-Nucleotidase (dGMP), EC 3.1.3.5, 3.1.3.89
   dGMP + H2O -> Deoxyguanosine + phosphate  (cytosol)
   Genes: g.1009.peg.23 or g.1009.peg.3329

56. 3, 5-Cyclic-Nucleotide Phosphodiesterase, EC 3.1.4.17, 3.1.4.35
   3,5-cyclic GMP(1-) + H2O -> GMP + H+  (cytosol)
   Genes: g.1009.peg.3077 or g.1009.peg.1125

57. Guanylate Kinase (GMP:ATP), EC 2.7.4.8
   ATP + GMP <-> ADP + GDP  (cytosol)
   Genes: (g.1009.peg.1792 or g.1009.peg.3572) or (g.1009.peg.3572 or g.1009.peg.1792)

58. guanylate kinase (GMPdATP), EC 2.7.4.8
   dATP + GMP <-> dADP + GDP  (cytosol)
   Genes: g.1009.peg.3572 or g.1009.peg.1792

59. adenylate kinase (dATP)
   AMP + dATP <-> ADP + dADP  (cytosol)
   Genes: 349966.3.peg.1900

60. Nucleoside-Diphosphate Kinase (ATP:dADP), EC 2.7.4.6
   ATP + dADP <-> ADP + dATP  (cytosol)
   Genes: g.1009.peg.2

61. ATP:AMP Phosphotransferase Ec:2.7.4.11
   ATP + dAMP(2-) <-> ADP + dADP  (cytosol)
   Genes: g.1009.peg.445

62. GMP Reductase, EC 1.7.1.7
   GMP + 2 H+ + NADPH -> IMP + NADP+ + Ammonium  (cytosol)
   Genes: g.1009.peg.1129

63. Adenylosuccinate Synthase, EC 6.3.4.4
   L-aspartate(1-) + GTP + IMP -> N6-(1,2-Dicarboxyethyl)-AMP + GDP + 2 H+ + phosphate  (cytosol)
   Genes: 349966.3.peg.2180

64. IMP Dehydrogenase, EC 1.1.1.205
   H2O + IMP + NAD+ -> H+ + NADH + Xanthosine 5-phosphate  (cytosol)
   Genes: 349966.3.peg.1588

65. GMP Synthase, EC 6.3.5.2
   ATP + L-glutamine + H2O + Xanthosine 5-phosphate -> AMP + L-glutamate(1-) + GMP + 2 H+ + Diphosphate  (cytosol)
   Genes: 349966.3.peg.1587

66. 5-Nucleotidase (GMP), EC 3.1.3.5
   GMP + H2O -> Guanosine + phosphate  (cytosol)
   Genes: g.1009.peg.3329 or g.1009.peg.23

67. Guanosine ribohydrolase, EC 3.2.2.1, 3.2.2.8
   Guanosine + H2O -> Guanine + D-ribose  (cytosol)
   Genes: g.1009.peg.2118 or g.1009.peg.2904

68. guanosine kinase, EC 2.7.1.73
   ATP + Guanosine -> ADP + GMP + H+  (cytosol)
   Genes: g.1009.peg.634

69. Guanosine Aminohydrolase, EC 3.5.4.15
   Guanosine + H2O + H+ <-> Ammonium + xanthosine  (cytosol)
   Genes: g.1009.peg.3935

70. Xanthosine hydrolase, EC 3.2.2.1
   H2O + xanthosine -> D-ribose + Xanthine  (cytosol)
   Genes: g.1009.peg.2118 or g.1009.peg.2904

71. 5-Nucleotidase (XMP), EC 3.1.3.5
   H2O + Xanthosine 5-phosphate -> phosphate + xanthosine  (cytosol)
   Genes: g.1009.peg.3329 or g.1009.peg.23

72. Ribonucleoside-Diphosphate Reductase (ADP), EC 1.17.4.1
   ADP + Reduced thioredoxin -> dADP + H2O + Oxidized thioredoxin  (cytosol)
   Genes: g.1009.peg.3643 or (g.1009.peg.2101 and g.1009.peg.2219 and g.1009.peg.2991) or g.1009.peg.3600

73. Ribonucleoside-Diphosphate Reductase (GDP), EC 1.17.4.1
   GDP + Reduced thioredoxin -> dGDP + H2O + Oxidized thioredoxin  (cytosol)
   Genes: g.1009.peg.3643 or (g.1009.peg.2101 and g.1009.peg.2219 and g.1009.peg.2991) or g.1009.peg.3600

74. Ribonucleoside-Diphosphate Reductase (UDP), EC 1.17.4.1
   Reduced thioredoxin + UDP -> dUDP + H2O + Oxidized thioredoxin  (cytosol)
   Genes: g.1009.peg.3643 or (g.1009.peg.2991 and g.1009.peg.2219 and g.1009.peg.2101) or g.1009.peg.3600

75. ribonucleoside-triphosphate reductase (ATP), EC 1.17.4.2
   ATP + Reduced thioredoxin -> dATP + H2O + Oxidized thioredoxin  (cytosol)
   Genes: g.1009.peg.1305

76. ribonucleoside-triphosphate reductase (GTP), EC 1.17.4.2
   GTP + Reduced thioredoxin -> dGTP + H2O + Oxidized thioredoxin  (cytosol)
   Genes: g.1009.peg.1305

77. Sulfate Adenylyltransferase, EC 2.7.7.4
   ATP + H+ + sulfate -> 5-adenylyl sulfate(2-) + Diphosphate  (cytosol)
   Genes: g.1009.peg.150 or g.1009.peg.584

78. Adenylyl-Sulfate Kinase, EC 2.7.1.25
   5-adenylyl sulfate(2-) + ATP -> ADP + H+ + Phosphoadenosine phosphosulfate  (cytosol)
   Genes: 349966.3.peg.118

79. Thymidine Kinase (ATP:Thymidine), EC 2.7.1.145, 2.7.1.21
   ATP + Thymidine -> ADP + dTMP + H+  (cytosol)
   Genes: g.1009.peg.2424

80. UMP Kinase, EC 2.7.4.14, 2.7.4.22, 2.7.4.4
   ATP + UMP <-> ADP + UDP  (cytosol)
   Genes: 349966.3.peg.3597

81. ITPcytidine 5-phosphotransferase
   Cytidine + ITP(3-) -> CMP + H+ + IDP(3-)  (cytosol)
   Genes: g.1009.peg.717 or g.1009.peg.1432

82. Nucleoside-Diphosphate Kinase (ATP:IDP), EC 2.7.4.6
   ATP + IDP(3-) <-> ADP + ITP(3-)  (cytosol)
   Genes: g.1009.peg.2

Genes: g.1009.peg.3329, g.1009.peg.1620, 349966.3.peg.1900, g.1009.peg.445, g.1009.peg.1047, g.1009.peg.1803, g.1009.peg.1631, g.1009.peg.1473, g.1009.peg.1089, 349966.3.peg.118, 349966.3.peg.2180, g.1009.peg.2438, g.1009.peg.1088, g.1009.peg.1440, g.1009.peg.315, g.1009.peg.3671, g.1009.peg.3244, g.1009.peg.1432, g.1009.peg.717, g.1009.peg.2488, g.1009.peg.3093, g.1009.peg.3572, g.1009.peg.1792, g.1009.peg.3134, g.1009.peg.2319, g.1009.peg.2424, g.1009.peg.441, g.1009.peg.1218, g.1009.peg.1129, 349966.3.peg.1587, g.1009.peg.2118, g.1009.peg.2904, g.1009.peg.634, g.1009.peg.2640, 349966.3.peg.1588, g.1009.peg.2, 349966.3.peg.1600, g.1009.peg.23, g.1009.peg.1125, g.1009.peg.3077, g.1009.peg.3341, g.1009.peg.3416, g.1009.peg.3643, g.1009.peg.2101, g.1009.peg.2219, g.1009.peg.2991, g.1009.peg.3600, g.1009.peg.1305, g.1009.peg.150, g.1009.peg.584, g.1009.peg.210, 349966.3.peg.3597, g.1009.peg.3935